Model Exported from COBRA Toolbox (hongzhonglu/yeast_GEM_multi_omics_analysis): Transport [m, mm]
Organism: Saccharomyces cerevisiae S288C
5 reactions and 3 genes.

- H+ (s_0799) ⇌ H+ (s_3094) in the cytoplasm. H+ transport, mitochondrion-mitochondrial membrane, no gene assigned.
- glycerol 3-phosphate (s_0770) ⇌ glycerol 3-phosphate (s_3218) in the cytoplasm. glycerol 3-phosphate transport, mitochondrion-mitochondrial membrane, no gene assigned.
- CTP (s_0541) ⇌ CTP (s_3093) in the cytoplasm. CTP transport, mitochondrion-mitochondrial membrane, encoded by RIM2.
- phosphate (s_1326) ⇌ phosphate (s_3228) in the cytoplasm. phosphate transport, mitochondrion-mitochondrial membrane, encoded by PIC2 or MIR1.
- diphosphate (s_0636) ⇌ diphosphate (s_3095) in the cytoplasm. diphosphate transport, mitochondrion-mitochondrial membrane, no gene assigned.

Genes: RIM2, PIC2, MIR1